One subsystem of AGORA2 Clostridium indolis DSM 755, a genome-scale metabolic model of Clostridium indolis DSM 755, version 2.01: 13 reactions and 3 genes.

1. Chorismate pyruvate lyase, EC 4.1.3.40
   chorismate -> 4-hydroxybenzoate + Pyruvate  (cytosol)

2. Hydroxybenzoate octaprenyltransferase, EC 2.5.1.39
   4-hydroxybenzoate + all-trans-Octaprenyl diphosphate -> 3-Octaprenyl-4-hydroxybenzoate + Diphosphate  (cytosol)
   Genes: g.209340.CDS.1876

3. Octaprenyl-hydroxybenzoate decarboxylase, EC 4.1.1.-
   3-Octaprenyl-4-hydroxybenzoate + proton -> 2-Octaprenylphenol + Carbon dioxide  (cytosol)
   Genes: g.209340.CDS.988 or g.209340.CDS.1698

4. 2-Octaprenylphenol hydroxylase (anaerobic)
   2-Octaprenylphenol + 2 ATP + 3 Water + Nicotinamide adenine dinucleotide -> 2-Octaprenyl-6-hydroxyphenol + 2 ADP + 3 proton + Nicotinamide adenine dinucleotide - reduced + 2 hydrogenphosphate  (cytosol)

5. 2-octaprenyl-6-hydroxyphenol methylase, EC 2.1.1.222, 2.1.1.64
   2-Octaprenyl-6-hydroxyphenol + S-Adenosyl-L-methionine -> 2-Octaprenyl-6-methoxyphenol + S-Adenosyl-L-homocysteine + proton  (cytosol)

6. 2-octaprenyl-6-methoxyphenol hydroxylase (anaerobic), EC 1.14.13.-
   2-Octaprenyl-6-methoxyphenol + 2 ATP + 3 Water + Nicotinamide adenine dinucleotide -> 2-Octaprenyl-6-methoxy-1,4-benzoquinol + 2 ADP + 3 proton + Nicotinamide adenine dinucleotide - reduced + 2 hydrogenphosphate  (cytosol)

7. 2-Octaprenyl-6-methoxy-benzoquinol methylase, EC 2.1.1.201
   2-Octaprenyl-6-methoxy-1,4-benzoquinol + S-Adenosyl-L-methionine -> 2-Octaprenyl-3-methyl-6-methoxy- 1,4-benzoquinol + S-Adenosyl-L-homocysteine + proton  (cytosol)

8. 2-Octaprenyl-3-methyl-6-methoxy-1,4-benzoquinol hydroxylase (anaerobic), EC 1.14.13.-
   2-Octaprenyl-3-methyl-6-methoxy- 1,4-benzoquinol + 2 ATP + 3 Water + Nicotinamide adenine dinucleotide -> 2-Octaprenyl-3-methyl-5-hydroxy-6-methoxy-1,4-benzoquinol + 2 ADP + 3 proton + Nicotinamide adenine dinucleotide - reduced + 2 hydrogenphosphate  (cytosol)

9. 3-Dimethylubiquinonol 3-methyltransferase, EC 2.1.1.64
   2-Octaprenyl-3-methyl-5-hydroxy-6-methoxy-1,4-benzoquinol + S-Adenosyl-L-methionine -> S-Adenosyl-L-homocysteine + proton + Ubiquinol-8  (cytosol)

10. S-adenosylmethione:2-demthylmenaquinone methyltransferase (menaquinone 7), reversed, EC 2.1.1.163
   S-Adenosyl-L-homocysteine + proton + Menaquinone 7 -> 2-Demethylmenaquinone 7 + S-Adenosyl-L-methionine  (cytosol)

11. 1,4-dihydroxy-2-naphthoate polyprenyltransferase, EC 2.5.1.74
   2-Demethylmenaquinone 7 + Carbon dioxide + Nicotinamide adenine dinucleotide - reduced + Diphosphate -> 1,4-Dihydroxy-2-naphthoate + all-trans-Heptaprenyl diphosphate + Nicotinamide adenine dinucleotide  (cytosol)

12. 1,4-dihydroxy-2-naphthoate octaprenyltransferase, EC 2.5.1.74
   1,4-Dihydroxy-2-naphthoate + proton + all-trans-Octaprenyl diphosphate -> 2-Demethylmenaquinol 8 + Carbon dioxide + Diphosphate  (cytosol)

13. S-adenosylmethione:2-demthylmenaquinone methyltransferase (menaquinone 8)
   2-Demethylmenaquinone 8 + S-Adenosyl-L-methionine <-> S-Adenosyl-L-homocysteine + proton + Menaquinone 8  (cytosol)

Subsystem: Ubiquinone and other terpenoid-quinone biosynthesis